# Nucleotide metabolism - Gossypium hirsutum (upland cotton)
KEGG pathway ghi01232
Organism: Gossypium hirsutum (upland cotton) (Eukaryotes > Plants > Eudicots > Mallow family)
Projected from a reference pathway through KEGG orthologs, so not all of it need apply to this organism.
Class: Pathway map

## Deoxyribonucleotide biosynthesis, ADP/GDP/CDP/UDP => dATP/dGTP/dCTP/dUTP (module M00053, complete in this genome)
1) ADP => dADP. dADP + Thioredoxin disulfide + H2O <=> Thioredoxin + ADP (R02017, EC 1.17.4.1). Catalysed by ribonucleoside-diphosphate reductase subunit M1: 107890889, 107922452, 107925060, 107950594; ribonucleoside-diphosphate reductase subunit M2: 107897287, 107904823, 107914143, 107927807, 107937090, 107943553.
2) dADP <=> dATP. ATP + dADP <=> ADP + dATP (R01137, EC 2.7.4.6). Catalysed by nucleoside-diphosphate kinase: 107895952, 107900804, 107929627, 107931375, 107934002, 107945569, 121221071, 121224342.
3) New starting compound: GDP => dGDP. dGDP + Thioredoxin disulfide + H2O <=> GDP + Thioredoxin (R02019, EC 1.17.4.1). Catalysed by ribonucleoside-diphosphate reductase subunit M1: 107890889, 107922452, 107925060, 107950594; ribonucleoside-diphosphate reductase subunit M2: 107897287, 107904823, 107914143, 107927807, 107937090, 107943553.
4) dGDP <=> dGTP. ATP + dGDP <=> ADP + dGTP (R01857, EC 2.7.4.6). Catalysed by nucleoside-diphosphate kinase: 107895952, 107900804, 107929627, 107931375, 107934002, 107945569, 121221071, 121224342.
5) New starting compound: CDP => dCDP. dCDP + Thioredoxin disulfide + H2O <=> Thioredoxin + CDP (R02024, EC 1.17.4.1). Catalysed by ribonucleoside-diphosphate reductase subunit M1: 107890889, 107922452, 107925060, 107950594; ribonucleoside-diphosphate reductase subunit M2: 107897287, 107904823, 107914143, 107927807, 107937090, 107943553.
6) dCDP <=> dCTP. ATP + dCDP <=> ADP + dCTP (R02326, EC 2.7.4.6). Catalysed by nucleoside-diphosphate kinase: 107895952, 107900804, 107929627, 107931375, 107934002, 107945569, 121221071, 121224342.
7) New starting compound: UDP <=> dUDP. dUDP + Thioredoxin disulfide + H2O <=> Thioredoxin + UDP (R02018, EC 1.17.4.1). Catalysed by ribonucleoside-diphosphate reductase subunit M1: 107890889, 107922452, 107925060, 107950594; ribonucleoside-diphosphate reductase subunit M2: 107897287, 107904823, 107914143, 107927807, 107937090, 107943553.
8) dUDP <=> dUTP. ATP + dUDP <=> ADP + dUTP (R02331, EC 2.7.4.6). Catalysed by nucleoside-diphosphate kinase: 107895952, 107900804, 107929627, 107931375, 107934002, 107945569, 121221071, 121224342.

## Pyrimidine deoxyribonucleotide biosynthesis, UDP => dTTP (module M00938, complete in this genome)
1) UDP <=> dUDP. Reaction R02018 (107890889, 107922452, 107925060, 107950594, 107897287, 107904823, 107914143, 107927807, 107937090, 107943553), as in step 7 of module M00053.
2) dUDP <=> dUTP. Reaction R02331 (107895952, 107900804, 107929627, 107931375, 107934002, 107945569, 121221071, 121224342), as in step 8 of module M00053.
3) dUTP => dUMP. dUTP + H2O <=> dUMP + Diphosphate (R02100, EC 3.6.1.23). Catalysed by dUTP diphosphatase: 107905417, 107960408.
4) dUMP => dTMP. dUMP + 5,10-Methylenetetrahydrofolate <=> Dihydrofolate + dTMP (R02101, EC 2.1.1.45). Catalysed by dihydrofolate reductase / thymidylate synthase: 107905452, 107908795, 107927990, 107928896, 107937003, 107960692.
5) dTMP => dTDP. ATP + dTMP <=> ADP + dTDP (R02094, EC 2.7.4.9). Catalysed by dTMP kinase: 107912769, 107912905, 107936606, 107953926.
6) dTDP <=> dTTP. ATP + dTDP <=> ADP + dTTP (R02093, EC 2.7.4.6). Catalysed by nucleoside-diphosphate kinase: 107895952, 107900804, 107929627, 107931375, 107934002, 107945569, 121221071, 121224342.

## Guanine ribonucleotide biosynthesis, IMP => GDP,GTP (module M00050, complete in this genome)
1) IMP => Xanthosine 5'-phosphate. IMP + NAD+ + H2O <=> Xanthosine 5'-phosphate + NADH + H+ (R01130, EC 1.1.1.205). Catalysed by IMP dehydrogenase: 107937201, 107938614.
2) Xanthosine 5'-phosphate => GMP. ATP + Xanthosine 5'-phosphate + Ammonia <=> AMP + Diphosphate + GMP (R01230, EC 6.3.5.2). Catalysed by GMP synthase (glutamine-hydrolysing): 107929300, 107936680, 107962982, 107963780. Alternatively: ATP + Xanthosine 5'-phosphate + L-Glutamine + H2O <=> AMP + Diphosphate + GMP + L-Glutamate (R01231, EC 6.3.5.2). Catalysed by GMP synthase (glutamine-hydrolysing): 107929300, 107936680, 107962982, 107963780.
3) GMP <=> GDP. ATP + GMP <=> ADP + GDP (R00332, EC 2.7.4.8). Catalysed by guanylate kinase: 107889546, 107890601, 107891293, 107922838, 107925959, 107935211, 107949444, 107951632.
4) GDP <=> GTP. ATP + GDP <=> ADP + GTP (R00330, EC 2.7.4.6). Catalysed by nucleoside-diphosphate kinase: 107895952, 107900804, 107929627, 107931375, 107934002, 107945569, 121221071, 121224342.

## Pyrimidine ribonucleotide biosynthesis, UMP => UDP/UTP,CDP/CTP (module M00052, complete in this genome)
1) UMP <=> UDP. ATP + UMP <=> ADP + UDP (R00158, EC 2.7.4.14, 2.7.4.22). Catalysed by uridylate kinase: 107911173, 107921013, 107946290; UMP-CMP kinase: 107904290, 107920073, 107933299, 107933483, 107946852, 121216211.
2) UDP <=> UTP. ATP + UDP <=> ADP + UTP (R00156, EC 2.7.4.6). Catalysed by nucleoside-diphosphate kinase: 107895952, 107900804, 107929627, 107931375, 107934002, 107945569, 121221071, 121224342.
3) UTP => CTP. ATP + UTP + Ammonia <=> ADP + Orthophosphate + CTP (R00571, EC 6.3.4.2). Catalysed by CTP synthase: 107893545, 107912341, 107917193, 107917886, 107920278, 107922307, 107924592, 107927404, 107945267, 107949559. Alternatively: ATP + UTP + L-Glutamine + H2O <=> ADP + Orthophosphate + CTP + L-Glutamate (R00573, EC 6.3.4.2). Catalysed by CTP synthase: 107893545, 107912341, 107917193, 107917886, 107920278, 107922307, 107924592, 107927404, 107945267, 107949559.
4) CTP <=> CDP. ATP + CDP <=> ADP + CTP (R00570, EC 2.7.4.6). Catalysed by nucleoside-diphosphate kinase: 107895952, 107900804, 107929627, 107931375, 107934002, 107945569, 121221071, 121224342.

## Adenine ribonucleotide biosynthesis, IMP => ADP,ATP (module M00049, complete in this genome)
1) IMP => N6-(1,2-Dicarboxyethyl)-AMP. GTP + IMP + L-Aspartate <=> GDP + Orthophosphate + N6-(1,2-Dicarboxyethyl)-AMP (R01135, EC 6.3.4.4). Catalysed by adenylosuccinate synthase: 107905338, 121214033.
2) N6-(1,2-Dicarboxyethyl)-AMP => AMP. N6-(1,2-Dicarboxyethyl)-AMP <=> Fumarate + AMP (R01083, EC 4.3.2.2). Catalysed by adenylosuccinate lyase: 107955158, 107957114.
3) AMP <=> ADP. ATP + AMP <=> 2 ADP (R00127, EC 2.7.4.3). Catalysed by adenylate kinase: 107899708, 107901372, 107904874, 107916276, 107916900, 107920102, 107921158, 107921780, 107926492, 107926500, 107930721, 107931511, 107934207, 107934235, 107941044, 107941046, 107952638, 107957002, 107957472, 107959686, 107962538, 121203554, 121207558, 121219319, 121219321, 121224268; adenylate kinase: 107961354, 121220237.
4) ADP <=> ATP. ATP + NDP <=> ADP + Nucleoside triphosphate (R00331, EC 2.7.4.6). Catalysed by nucleoside-diphosphate kinase: 107895952, 107900804, 107929627, 107931375, 107934002, 107945569, 121221071, 121224342.

## Adenine ribonucleotide degradation, AMP => Urate (module M00958, partly present)
1) AMP => IMP. AMP + H2O <=> IMP + Ammonia (R00181, EC 3.5.4.6). Catalysed by AMP deaminase: 107890950, 107899548, 107922389, 107937074, 107943763, 107948947.
2) IMP => Inosine. IMP + H2O <=> Inosine + Orthophosphate (R01126, EC 3.1.3.5). Catalysed by 5'/3'-nucleotidase: 107888860, 107891934, 107891936, 107897011, 107897726, 107901102, 107916387, 107933625, 107937248, 121208598.
3) From the substrate of step 1: AMP => Adenosine. AMP + H2O <=> Adenosine + Orthophosphate (R00183, EC 3.1.3.5). Catalysed by 5'/3'-nucleotidase: 107888860, 107891934, 107891936, 107897011, 107897726, 107901102, 107916387, 107933625, 107937248, 121208598.
4) Adenosine => Inosine. Reaction R01560. No gene is listed for this step.
5) Inosine <=> Hypoxanthine. Reaction R01863. No gene is listed for this step.
6) Hypoxanthine => Xanthine. Hypoxanthine + NAD+ + H2O <=> Xanthine + NADH + H+ (R01768, EC 1.17.1.4). Catalysed by xanthine dehydrogenase/oxidase: 107889340, 107891396. Alternatively: Hypoxanthine + Oxygen + H2O <=> Xanthine + Hydrogen peroxide (R01769, EC 1.17.3.2). Catalysed by xanthine dehydrogenase/oxidase: 107889340, 107891396.
7) Xanthine => Urate. Xanthine + NAD+ + H2O <=> Urate + NADH + H+ (R02103, EC 1.17.1.4). Catalysed by xanthine dehydrogenase/oxidase: 107889340, 107891396. Alternatively: Xanthine + H2O + Oxygen <=> Urate + Hydrogen peroxide (R02107, EC 1.17.3.2). Catalysed by xanthine dehydrogenase/oxidase: 107889340, 107891396.

## Further reactions
* GMP => Guanosine. GMP + H2O <=> Guanosine + Orthophosphate (R01227, EC 3.1.3.5). Catalysed by 5'/3'-nucleotidase: 107888860, 107891934, 107891936, 107897011, 107897726, 107901102, 107916387, 107933625, 107937248, 121208598.
* ADP => AMP. ADP + H2O <=> AMP + Orthophosphate (R00122, EC 3.6.1.5). Catalysed by apyrase: 107902190, 107919991, 107920112, 107940657; apyrase: 107892437, 107893168, 107937027, 107961896.
* Adenine <=> AMP. AMP + Diphosphate <=> Adenine + 5-Phospho-alpha-D-ribose 1-diphosphate (R00190, EC 2.4.2.7). Catalysed by adenine phosphoribosyltransferase: 107886096, 107901616, 107906453, 107906870, 107930583, 107944500, 107946935, 107958182, 107958915, 107962922, 121229339, 121229470.
* Hypoxanthine => IMP. IMP + Diphosphate <=> Hypoxanthine + 5-Phospho-alpha-D-ribose 1-diphosphate (R01132, EC 2.4.2.8). Catalysed by hypoxanthine phosphoribosyltransferase: 107901760, 107962314.
* GDP => GMP. GDP + H2O <=> GMP + Orthophosphate (R00328, EC 3.6.1.5). Catalysed by apyrase: 107902190, 107919991, 107920112, 107940657; apyrase: 107892437, 107893168, 107937027, 107961896.
* dGMP => Deoxyguanosine. dGMP + H2O <=> Deoxyguanosine + Orthophosphate (R01968, EC 3.1.3.5, 3.1.3.89). Catalysed by 5'/3'-nucleotidase: 107888860, 107891934, 107891936, 107897011, 107897726, 107901102, 107916387, 107933625, 107937248, 121208598; 5'-deoxynucleotidase: 107899688, 107920365, 107925439, 107957134.
* Guanine => GMP. GMP + Diphosphate <=> Guanine + 5-Phospho-alpha-D-ribose 1-diphosphate (R01229, EC 2.4.2.8). Catalysed by hypoxanthine phosphoribosyltransferase: 107901760, 107962314.
* dGMP <=> dGDP. ATP + dGMP <=> ADP + dGDP (R02090, EC 2.7.4.8). Catalysed by guanylate kinase: 107889546, 107890601, 107891293, 107922838, 107925959, 107935211, 107949444, 107951632.
* CDP => CMP. CDP + H2O <=> CMP + Orthophosphate (R00514, EC 3.6.1.5). Catalysed by apyrase: 107902190, 107919991, 107920112, 107940657; apyrase: 107892437, 107893168, 107937027, 107961896.
* Uracil => UMP. UMP + Diphosphate <=> Uracil + 5-Phospho-alpha-D-ribose 1-diphosphate (R00966, EC 2.4.2.9). Catalysed by uracil phosphoribosyltransferase: 107889637, 107891077.
* UMP => Uridine. UMP + H2O <=> Uridine + Orthophosphate (R00963, EC 3.1.3.5). Catalysed by 5'/3'-nucleotidase: 107888860, 107891934, 107891936, 107897011, 107897726, 107901102, 107916387, 107933625, 107937248, 121208598.
* Uridine => UMP. ATP + Uridine <=> ADP + UMP (R00964, EC 2.7.1.48). Catalysed by uridine kinase: 107888854, 107892169, 107895040, 107895166, 107896206, 107896719, 107903412, 107920627, 107920816, 107922201, 107926002, 107926510, 107926513, 107931072, 107934769, 107946344, 107946569, 107951196, 121213850.
* Uridine => UMP. GTP + Uridine <=> GDP + UMP (R00968, EC 2.7.1.48). Catalysed by uridine kinase: 107888854, 107892169, 107895040, 107895166, 107896206, 107896719, 107903412, 107920627, 107920816, 107922201, 107926002, 107926510, 107926513, 107931072, 107934769, 107946344, 107946569, 107951196, 121213850.
* Uridine => Uracil. Uridine + H2O <=> Uracil + D-Ribose (R01080, EC 3.2.2.3). Catalysed by uridine nucleosidase: 107889551, 107899602, 107908702, 107948468, 107948972, 121216165.
* CMP => Cytidine. CMP + H2O <=> Cytidine + Orthophosphate (R00511, EC 3.1.3.5, 3.1.3.91). Catalysed by 5'/3'-nucleotidase: 107888860, 107891934, 107891936, 107897011, 107897726, 107901102, 107916387, 107933625, 107937248, 121208598; 7-methylguanosine nucleotidase: 107904381, 107904775.
* Cytidine => CMP. ATP + Cytidine <=> ADP + CMP (R00513, EC 2.7.1.48). Catalysed by uridine kinase: 107888854, 107892169, 107895040, 107895166, 107896206, 107896719, 107903412, 107920627, 107920816, 107922201, 107926002, 107926510, 107926513, 107931072, 107934769, 107946344, 107946569, 107951196, 121213850.
* CMP <=> CDP. ATP + CMP <=> ADP + CDP (R00512, EC 2.7.4.14). Catalysed by UMP-CMP kinase: 107904290, 107920073, 107933299, 107933483, 107946852, 121216211.
* Cytidine => CMP. GTP + Cytidine <=> GDP + CMP (R00517, EC 2.7.1.48). Catalysed by uridine kinase: 107888854, 107892169, 107895040, 107895166, 107896206, 107896719, 107903412, 107920627, 107920816, 107922201, 107926002, 107926510, 107926513, 107931072, 107934769, 107946344, 107946569, 107951196, 121213850.
* Cytidine => Uridine. Cytidine + H2O <=> Uridine + Ammonia (R01878, EC 3.5.4.5). Catalysed by cytidine deaminase: 107893328, 107907145, 107932068, 107932848, 107937702, 107940205.
* dCTP => dCMP. dCTP + H2O <=> dCMP + Diphosphate (R01668, EC 3.6.1.12). Catalysed by dCTP diphosphatase: 107912523, 107915870, 107923131, 107927354, 107934822, 107949257, 107953463, 107956611, 107956868, 121232099, 121232152.
* dCMP => dUMP. dCMP + H2O <=> dUMP + Ammonia (R01663, EC 3.5.4.12). Catalysed by dCMP deaminase: 107913427, 121224273.
* dUMP => dUDP. ATP + dUMP <=> ADP + dUDP (R02098, EC 2.7.4.9). Catalysed by dTMP kinase: 107912769, 107912905, 107936606, 107953926.
* dUMP => Deoxyuridine. dUMP + H2O <=> Deoxyuridine + Orthophosphate (R02102, EC 3.1.3.5, 3.1.3.89). Catalysed by 5'/3'-nucleotidase: 107888860, 107891934, 107891936, 107897011, 107897726, 107901102, 107916387, 107933625, 107937248, 121208598; 5'-deoxynucleotidase: 107899688, 107920365, 107925439, 107957134.
* Deoxyuridine => dUMP. ATP + Deoxyuridine <=> ADP + dUMP (R02099, EC 2.7.1.21). Catalysed by thymidine kinase: 107912609, 107922966, 107960161, 107963718.
* dCMP => Deoxycytidine. dCMP + H2O <=> Deoxycytidine + Orthophosphate (R01664, EC 3.1.3.5, 3.1.3.89). Catalysed by 5'/3'-nucleotidase: 107888860, 107891934, 107891936, 107897011, 107897726, 107901102, 107916387, 107933625, 107937248, 121208598; 5'-deoxynucleotidase: 107899688, 107920365, 107925439, 107957134.
* dCMP <=> dCDP. ATP + dCMP <=> ADP + dCDP (R01665, EC 2.7.4.14). Catalysed by UMP-CMP kinase: 107904290, 107920073, 107933299, 107933483, 107946852, 121216211.
* Deoxycytidine => Deoxyuridine. Deoxycytidine + H2O <=> Deoxyuridine + Ammonia (R02485, EC 3.5.4.5). Catalysed by cytidine deaminase: 107893328, 107907145, 107932068, 107932848, 107937702, 107940205.
* dTMP => Thymidine. dTMP + H2O <=> Thymidine + Orthophosphate (R01569, EC 3.1.3.5, 3.1.3.89). Catalysed by 5'/3'-nucleotidase: 107888860, 107891934, 107891936, 107897011, 107897726, 107901102, 107916387, 107933625, 107937248, 121208598; 5'-deoxynucleotidase: 107899688, 107920365, 107925439, 107957134.
* Thymidine => dTMP. ATP + Thymidine <=> ADP + dTMP (R01567, EC 2.7.1.21). Catalysed by thymidine kinase: 107912609, 107922966, 107960161, 107963718.
* dTDP => dTMP. dTDP + H2O <=> dTMP + Orthophosphate (R02092, EC 3.6.1.5). Catalysed by apyrase: 107902190, 107919991, 107920112, 107940657; apyrase: 107892437, 107893168, 107937027, 107961896.
* dTTP => dTDP. dTTP + H2O <=> dTDP + Orthophosphate (R02095, EC 3.6.1.5). Catalysed by apyrase: 107902190, 107919991, 107920112, 107940657; apyrase: 107892437, 107893168, 107937027, 107961896.
* dTTP => dTMP. dTTP + H2O <=> dTMP + Diphosphate (R11323, EC 3.6.1.9). Catalysed by ectonucleotide pyrophosphatase/phosphodiesterase family member 1/3: 107887253, 107901121, 107907144, 107937730.
* Adenosine <=> AMP. ATP + Adenosine <=> ADP + AMP (R00185, EC 2.7.1.20). Catalysed by adenosine kinase: 107891140, 107904077, 107943578.
* Xanthine => Xanthosine 5'-phosphate. Xanthosine 5'-phosphate + Diphosphate <=> Xanthine + 5-Phospho-alpha-D-ribose 1-diphosphate (R02142, EC 2.4.2.8). Catalysed by hypoxanthine phosphoribosyltransferase: 107901760, 107962314.
* Xanthosine 5'-phosphate => Xanthosine. Xanthosine 5'-phosphate + H2O <=> Xanthosine + Orthophosphate (R02719, EC 3.1.3.5). Catalysed by 5'/3'-nucleotidase: 107888860, 107891934, 107891936, 107897011, 107897726, 107901102, 107916387, 107933625, 107937248, 121208598.
* ATP => ADP. ATP + H2O <=> ADP + Orthophosphate (R00086, EC 3.6.1.15, 3.6.1.5). Catalysed by apyrase: 107902190, 107919991, 107920112, 107940657; nucleoside-triphosphatase: 107955084, 107955625; apyrase: 107892437, 107893168, 107937027, 107961896.
* ATP => AMP. ATP + H2O <=> AMP + Diphosphate (R00087, EC 3.6.1.9). Catalysed by ectonucleotide pyrophosphatase/phosphodiesterase family member 1/3: 107887253, 107901121, 107907144, 107937730.
* GTP => GDP. GTP + H2O <=> GDP + Orthophosphate (R00335, EC 3.6.1.5). Catalysed by apyrase: 107902190, 107919991, 107920112, 107940657; apyrase: 107892437, 107893168, 107937027, 107961896.
* GTP => GMP. GTP + H2O <=> GMP + Diphosphate (R00426, EC 3.6.1.9). Catalysed by ectonucleotide pyrophosphatase/phosphodiesterase family member 1/3: 107887253, 107901121, 107907144, 107937730.
* UTP => UDP. UTP + H2O <=> UDP + Orthophosphate (R00159, EC 3.6.1.5). Catalysed by apyrase: 107902190, 107919991, 107920112, 107940657; apyrase: 107892437, 107893168, 107937027, 107961896.
* UTP => UMP. UTP + H2O <=> UMP + Diphosphate (R00662, EC 3.6.1.9). Catalysed by ectonucleotide pyrophosphatase/phosphodiesterase family member 1/3: 107887253, 107901121, 107907144, 107937730.
* CTP => CMP. CTP + H2O <=> CMP + Diphosphate (R00515, EC 3.6.1.9). Catalysed by ectonucleotide pyrophosphatase/phosphodiesterase family member 1/3: 107887253, 107901121, 107907144, 107937730.
* CTP => CDP. CTP + H2O <=> CDP + Orthophosphate (R00569, EC 3.6.1.5). Catalysed by apyrase: 107902190, 107919991, 107920112, 107940657; apyrase: 107892437, 107893168, 107937027, 107961896.
* XTP => Xanthosine 5'-phosphate. XTP + H2O <=> Xanthosine 5'-phosphate + Diphosphate (R02720, EC 3.6.1.66). Catalysed by XTP/dITP diphosphohydrolase: 107890586, 121220988.
* dIDP <=> dITP. ATP + dIDP <=> ADP + dITP (R03530, EC 2.7.4.6). Catalysed by nucleoside-diphosphate kinase: 107895952, 107900804, 107929627, 107931375, 107934002, 107945569, 121221071, 121224342.
* dITP => 2'-Deoxyinosine 5'-phosphate. dITP + H2O <=> 2'-Deoxyinosine 5'-phosphate + Diphosphate (R03531, EC 3.6.1.66). Catalysed by XTP/dITP diphosphohydrolase: 107890586, 121220988.
* 2'-Deoxyinosine 5'-phosphate => Deoxyinosine. 2'-Deoxyinosine 5'-phosphate + H2O <=> Deoxyinosine + Orthophosphate (R12958, EC 3.1.3.5, 3.1.3.89). Catalysed by 5'/3'-nucleotidase: 107888860, 107891934, 107891936, 107897011, 107897726, 107901102, 107916387, 107933625, 107937248, 121208598; 5'-deoxynucleotidase: 107899688, 107920365, 107925439, 107957134.
* ITP => IDP. ITP + H2O <=> IDP + Orthophosphate (R00719, EC 3.6.1.5). Catalysed by apyrase: 107902190, 107919991, 107920112, 107940657; apyrase: 107892437, 107893168, 107937027, 107961896.
* IDP <=> ITP. ATP + IDP <=> ADP + ITP (R00722, EC 2.7.4.6). Catalysed by nucleoside-diphosphate kinase: 107895952, 107900804, 107929627, 107931375, 107934002, 107945569, 121221071, 121224342.
* IDP => IMP. IDP + H2O <=> IMP + Orthophosphate (R00961, EC 3.6.1.5). Catalysed by apyrase: 107902190, 107919991, 107920112, 107940657; apyrase: 107892437, 107893168, 107937027, 107961896.
* dAMP <=> dADP. ATP + dAMP <=> ADP + dADP (R01547, EC 2.7.4.3). Catalysed by adenylate kinase: 107899708, 107901372, 107904874, 107916276, 107916900, 107920102, 107921158, 107921780, 107926492, 107926500, 107930721, 107931511, 107934207, 107934235, 107941044, 107941046, 107952638, 107957002, 107957472, 107959686, 107962538, 121203554, 121207558, 121219319, 121219321, 121224268; adenylate kinase: 107961354, 121220237.
* dAMP => Deoxyadenosine. dAMP + H2O <=> Deoxyadenosine + Orthophosphate (R02088, EC 3.1.3.5, 3.1.3.89). Catalysed by 5'/3'-nucleotidase: 107888860, 107891934, 107891936, 107897011, 107897726, 107901102, 107916387, 107933625, 107937248, 121208598; 5'-deoxynucleotidase: 107899688, 107920365, 107925439, 107957134.

## Modules complete in this genome
* Adenine ribonucleotide biosynthesis, IMP => ADP,ATP (M00049)
* Guanine ribonucleotide biosynthesis, IMP => GDP,GTP (M00050)
* Pyrimidine ribonucleotide biosynthesis, UMP => UDP/UTP,CDP/CTP (M00052)
* Deoxyribonucleotide biosynthesis, ADP/GDP/CDP/UDP => dATP/dGTP/dCTP/dUTP (M00053)
* Pyrimidine deoxyribonucleotide biosynthesis, UDP => dTTP (M00938)
